Sulfur cycle - Hydrogenophaga crassostreae
KEGG pathway hyl01320
Organism: Hydrogenophaga crassostreae (Prokaryotes > Bacteria > Betaproteobacteria > Hydrogenophaga)
The steps and any description are KEGG's general ones. This genome's genes are matched to them by orthology.
Only part of this genome's gene assignments is listed here.
Class: Pathway map

[Reactions]
  Sulfate => Adenylyl sulfate. ATP + Sulfate <=> Diphosphate + Adenylyl sulfate (R00529, EC 2.7.7.4). Catalysed by sulfate adenylyltransferase subunit 1: LPB072_10235; sulfate adenylyltransferase subunit 2: LPB072_10240.
  3'-Phosphoadenylyl sulfate => Sulfite. Thioredoxin + 3'-Phosphoadenylyl sulfate <=> Thioredoxin disulfide + Sulfite + Adenosine 3',5'-bisphosphate (R02021, EC 1.8.4.8). Catalysed by phosphoadenosine phosphosulfate reductase: LPB072_10245.
  Sulfite => Hydrogen sulfide. Hydrogen sulfide + 3 NADP+ + 3 H2O <=> Sulfite + 3 NADPH + 3 H+ (R00858, EC 1.8.1.2). Catalysed by sulfite reductase (NADPH) hemoprotein beta-component: LPB072_10255.
  Thiosulfate => Sulfate. Thiosulfate + 5 H2O + 8 Ferricytochrome c <=> 2 Sulfate + 8 Ferrocytochrome c + 10 H+ (R10151). Catalysed by L-cysteine S-thiosulfotransferase: LPB072_18255; L-cysteine S-thiosulfotransferase: LPB072_18250; S-sulfosulfanyl-L-cysteine sulfohydrolase: LPB072_18245; sulfane dehydrogenase subunit SoxC: LPB072_18280; sulfur-oxidizing protein SoxY: LPB072_18265; S-disulfanyl-L-cysteine oxidoreductase SoxD: LPB072_18275.
  Hydrogen sulfide => Sulfur. Hydrogen sulfide + 2 Ferricytochrome c <=> Sulfur + 2 Ferrocytochrome c + 2 H+ (R09499, EC 1.8.2.3). Catalysed by sulfide dehydrogenase [flavocytochrome c] flavoprotein chain: LPB072_18295; cytochrome subunit of sulfide dehydrogenase: LPB072_18290.
  Hydrogen sulfide => L-Cysteine. O-Acetyl-L-serine + Hydrogen sulfide <=> L-Cysteine + Acetate (R00897, EC 2.5.1.47). Catalysed by cysteine synthase: LPB072_10980.

[Modules complete in this genome]
  Cysteine biosynthesis, serine => cysteine (M00021)
  Sulfur oxidation, SOX system, thiosulfate => sulfate (M00595)
  Sulfide oxidation, sulfide => sulfur (M00985)
